adenosylcobalamin biosynthesis from adenosylcobinamide-GDP I in Isoalcanivorax pacificus
Subsystem of Alcanivorax-pacificus (paromita98/RECONSTRUCTION-OF-GENOME-SCALE-METABOLIC-MODEL), a genome-scale metabolic model of Isoalcanivorax pacificus. It holds 6 reactions and 1 gene.

1. Nicotinate-nucleotide:dimethylbenzimidazole phospho-D-ribosyltransferase (rxn02897_c0), EC 2.4.2.21
   Nicotinate ribonucleotide + Dimethylbenzimidazole ⇌ H+ + Niacin + alpha-Ribazole 5'-phosphate  (cytosol)
   Genes: NZ_CP004387_1_3763960_3764943
   KEGG R04148; MetaNetX MNXR101979

2. alpha-ribazole 5-phosphate phosphatase (rxn03150_c0), EC 3.1.3.73
   H2O + alpha-Ribazole 5'-phosphate → Phosphate + alpha-Ribazole  (cytosol)
   KEGG R04594; MetaNetX MNXR104116

3. Adenosylcobalamin 5'-phosphate synthase (rxn03538_c0), EC 2.7.8.26
   alpha-Ribazole + Adenosylcobinamide-GDP ⇌ H+ + GMP + Calomide  (cytosol)
   KEGG R05223; MetaNetX MNXR95469

4. Nicotinate-nucleotide 5-hydroxybenzimidazole phosphoribosyltransferase (rxn10582_c0), EC 2.4.2.21
   Nicotinate ribonucleotide + 5-hydroxybenzimidazole → H+ + Niacin + N1-(5-Phospho-alpha-D-ribosyl)-5-hydroxybenzimidazole  (cytosol)
   Genes: NZ_CP004387_1_3763960_3764943

5. adenosylcobinamide-GDP ribazoletransferase (rxn46006_c0), EC 2.7.8.26
   Adenosylcobinamide-GDP + N1-(5-Phospho-alpha-D-ribosyl)-5-hydroxybenzimidazole → H+ + GMP + Coalpha-[alpha-(5-hydroxybenzimidazolyl)]-Cobeta-adenosylcobamide 5'-phosphate  (cytosol)

6. adenosylcobalamin/?-ribazole phosphatase (rxn48494_c0), EC 3.1.3.73
   H2O + Coalpha-[alpha-(5-hydroxybenzimidazolyl)]-Cobeta-adenosylcobamide 5'-phosphate → Phosphate + Coalpha-[alpha-(5-hydroxybenzimidazolyl)]-Cobeta-adenosylcobamide  (cytosol)